One subsystem of KBase model GCF_000248095.2, a genome-scale metabolic model of Limosilactobacillus mucosae LM1: 6 reactions and 6 genes.
The model file names no subsystems; reactions are grouped by the subsystem or pathway that their identifiers have in BiGG, VMH, KEGG or MetaCyc, so a group may be only a fragment of its pathway.

1. dTTP:alpha-D-glucose-1-phosphate thymidylyltransferase, EC 2.7.7.24
   Glucose-1-phosphate + TTP <=> PPi + dTDPglucose  (cytosol)
   Genes: LBLM1_RS02080

2. dTDPglucose 4,6-hydro-lyase, EC 4.2.1.46
   dTDPglucose => H2O + dTDP-4-oxo-6-deoxy-D-glucose  (cytosol)
   Genes: LBLM1_RS02090

3. dTDP-4-dehydro-6-deoxy-D-glucose 3,5-epimerase, EC 5.1.3.13
   dTDP-4-oxo-6-deoxy-D-glucose <=> dTDP-4-oxo-L-rhamnose  (cytosol)
   Genes: LBLM1_RS02085

4. dTDP-6-deoxy-L-mannose:NADP+ 4-oxidoreductase, EC 1.1.1.133
   NADP + dTDP-rhamnose <=> NADPH + H+ + dTDP-4-oxo-L-rhamnose  (cytosol)
   Genes: LBLM1_RS02095

5. 1D-myo-Inositol 3-phosphate phosphohydrolase, EC 3.1.3.25
   H2O + Inositol 3-phosphate => Phosphate + L-Inositol  (cytosol)
   Genes: LBLM1_RS07765

6. ATP:D-glucose 6-phosphotransferase, EC 2.7.1.1, 2.7.1.2
   ATP + D-Glucose <=> ADP + H+ + D-glucose-6-phosphate  (cytosol)
   Genes: LBLM1_RS03210

Genes: LBLM1_RS02085, LBLM1_RS02090, LBLM1_RS02080, LBLM1_RS07765, LBLM1_RS03210, LBLM1_RS02095

Subsystem: Streptomycin biosynthesis